Phenylpropanoid biosynthesis in Crinalium epipsammum PCC 9333
Subsystem of Path2Models BMID000000142167, a genome-scale metabolic model of Crinalium epipsammum PCC 9333. It holds 4 reactions and 2 genes.
The model assigns no subsystems; reactions are grouped by the KEGG pathway of their KEGG reaction, so a group may be only a fragment of its pathway. Arrows are two-way because the pipeline did not curate directions.

1. Donor:hydrogen-peroxide oxidoreductase (MNXR15520_i), EC 1.11.1.21, 1.11.1.7
   4-hydroxycinnamyl alcohol <-> p-hydroxyphenyl lignin  (intracellular)
   Genes: Cri9333_2178

2. Donor:hydrogen-peroxide oxidoreductase (MNXR15083_i), EC 1.11.1.21, 1.11.1.7
   coniferol <-> guaiacyl lignin  (intracellular)
   Genes: Cri9333_2178

3. Donor:hydrogen-peroxide oxidoreductase (MNXR35951_i), EC 1.11.1.21, 1.11.1.7
   sinapyl alcohol <-> syringal lignin  (intracellular)
   Genes: Cri9333_2178

4. beta-D-Glucosyl-2-coumarinate glucohydrolase (MNXR942_i), EC 3.2.1.21
   H2O + cis-beta-D-glucosyl-2-hydroxycinnamate <-> cis-2-coumarate + D-glucopyranose  (intracellular)
   Genes: Cri9333_2911